One subsystem of 382_genome (pavan-kumar-s/community_modelling), a genome-scale metabolic model of an organism or community that the file does not name: 12 reactions and 15 genes.

1. (S)-malate:NAD+ oxidoreductase, EC 1.1.1.37
   NAD + L-Malate ⇌ H+ + NADH + Oxaloacetate  (cytosol)
   Genes: NODE_1_1920427_1919552
   KEGG R00342; MetaNetX MNXR101439

2. (S)-Malate:CoA ligase (ADP-forming), EC 6.2.1.9
   ATP + CoA + L-Malate → Phosphate + ADP + Malyl-CoA  (cytosol)
   Genes: (NODE_1_4006699_4007565 or NODE_1_2863861_2864730) and (NODE_1_4005533_4006696 or NODE_1_2862679_2863833)
   KEGG R01256; MetaNetX MNXR106887

3. D-Glycerate:NAD+ 2-oxidoreductase, EC 1.1.1.81
   NAD + Glycerate ⇌ H+ + NADH + Hydroxypyruvate  (cytosol)
   Genes: NODE_1_2270118_2271083 or NODE_2_169733_170668
   KEGG R01388; MetaNetX MNXR100325

4. D-Glycerate:NADP+ 2-oxidoreductase, EC 1.1.1.81
   NADP + Glycerate ⇌ H+ + NADPH + Hydroxypyruvate  (cytosol)
   Genes: NODE_1_2270118_2271083 or NODE_2_169733_170668
   KEGG R01392; MetaNetX MNXR100336

5. 2,3-bisphospho-D-glycerate 2-phosphohydrolase, EC 5.4.2.11, 3.1.3.13
   H2O + DPG → Phosphate + 2 H+ + 3-Phosphoglycerate  (cytosol)
   Genes: NODE_3_5848_5141

6. 2-Phospho-D-glycerate 2,3-phosphomutase, EC 5.4.2.12
   2-Phospho-D-glycerate ⇌ 3-Phosphoglycerate  (cytosol)
   Genes: NODE_1_2332832_2334373 or NODE_3_5848_5141
   KEGG R01518; MetaNetX MNXR102547

7. 3-Phospho-D-erythronate hydro-lyase, EC 4.2.1.11
   3-Phospho-D-erythronate ⇌ H2O + Phosphoenol-4-deoxy-3-tetrulosonate  (cytosol)
   Genes: NODE_1_1387403_1386108
   KEGG R04206; MetaNetX MNXR108733

8. ATP:(R)-glycerate 2-phosphotransferase, EC 2.7.1.165
   ATP + Glycerate → H+ + ADP + 2-Phospho-D-glycerate  (cytosol)
   Genes: NODE_1_1820526_1819384 or NODE_1_3826235_3827344 or NODE_1_3196955_3195840
   KEGG R08572; MetaNetX MNXR100329

9. 2-phospho-D-glycerate hydro-lyase (phosphoenolpyruvate-forming), EC 4.2.1.11
   2-Phospho-D-glycerate ⇌ H2O + Phosphoenolpyruvate  (cytosol)
   Genes: NODE_1_1387403_1386108
   KEGG R00658; MetaNetX MNXR97932

10. phosphate:oxaloacetate carboxy-lyase (adding phosphate;phosphoenolpyruvate-forming), EC 4.1.1.31
   H2O + CO2 + Phosphoenolpyruvate → Phosphate + H+ + Oxaloacetate  (cytosol)
   Genes: NODE_1_2738444_2735796
   KEGG R00345; MetaNetX MNXR103096

11. 5,10-Methylenetetrahydrofolate:glycine hydroxymethyltransferase, EC 2.1.2.1
   H2O + Glycine + 5-10-Methylenetetrahydrofolate ⇌ L-Serine + Tetrahydrofolate  (cytosol)
   Genes: NODE_1_1197803_1196556
   KEGG R00945; MetaNetX MNXR100142

12. 5,10-methylenetetrahydromethanopterin:glycine hydroxymethyltransferase, EC 2.1.2.1
   L-Serine + H4MPT → H2O + Glycine + 5,10-Methylenetetrahydromethanopterin  (cytosol)
   Genes: NODE_1_1197803_1196556 Closed in the default model.

Genes: NODE_1_1920427_1919552, NODE_1_2738444_2735796, NODE_1_1387403_1386108, NODE_1_1197803_1196556, NODE_1_4006699_4007565, NODE_1_2863861_2864730, NODE_1_4005533_4006696, NODE_1_2862679_2863833, NODE_1_2270118_2271083, NODE_2_169733_170668, NODE_3_5848_5141, NODE_1_2332832_2334373, NODE_1_1820526_1819384, NODE_1_3826235_3827344, NODE_1_3196955_3195840

Subsystem: formaldehyde assimilation I (serine pathway)